Aromatic Compound degradation in an organism or community that the file does not name
Subsystem of NT5068 (franciscozorrilla/melanie_screen_GEMs), a genome-scale metabolic model of an organism or community that the file does not name. It holds 6 reactions and 1 gene.
The model file names no subsystems; reactions are grouped by the subsystem or pathway that their identifiers have in BiGG, VMH, KEGG or MetaCyc, so a group may be only a fragment of its pathway.

1. Benzoylsuccinyl-CoA thiolase
   Coenzyme A + 4 H+ + O-Succinylbenzoyl-CoA <-> Succinyl-CoA + Benzoyl-CoA  (cytosol)

2. Succinyl:benzoate CoA transferase
   4 H+ + Succinyl-CoA + Benzoate <-> Succinate + Benzoyl-CoA  (cytosol)

3. Succinyl:4-hydroxybenzoate CoA transferase
   4-Hydroxybenzoate + Succinyl-CoA <-> Succinate + 4 hydroxybenoyl CoA  (cytosol)

4. 4-hydroxybenzoylCoA reducatse
   6 H+ + 4 hydroxybenoyl CoA + Ferredoxin (reduced form 4:2) -> H2O + Benzoyl-CoA + Ferredoxin (oxidized form 4:2)  (cytosol)

5. Benzaldehyde dehydrogenase, EC 1.2.1.29
   H2O + Nicotinamide adenine dinucleotide + Benzaldehyde -> 2 H+ + Nicotinamide adenine dinucleotide - reduced + Benzoate  (cytosol)
   Genes: NZ_CP019962_1_2919

6. VNDH 2, EC 1.2.1.64
   H2O + Nicotinamide adenine dinucleotide + 4-Hydroxybenzaldehyde -> 4-Hydroxybenzoate + 2 H+ + Nicotinamide adenine dinucleotide - reduced  (cytosol)
   Genes: NZ_CP019962_1_2919